AGORA2 Blautia gnavus ERR1022310: Glyoxylate and dicarboxylate metabolism
Organism: Blautia gnavus ERR1022310
6 reactions and 8 genes.

1. Glyoxylate Oxidase (GLXO1)
   glyoxylate + H2O + NAD+ → 2 H+ + NADH + oxalate(2-)  (cytosol)
   Genes: ERR1022310.contigs.RAST.CDS.115 or ERR1022310.contigs.RAST.CDS.301
   MetaNetX MNXR100304

2. lacaldehyde reductase (S-propane-1,2-diol forming) (LCARS), EC 1.1.1.77
   H+ + (S)-lactaldehyde + NADH ⇌ (S)-propane-1,2-diol + NAD+  (cytosol)
   Genes: ERR1022310.contigs.RAST.CDS.611
   Rhea 15936; KEGG R02258; MetaNetX MNXR95714

3. Phosphoglycolate Phosphatase (PGLYCP), EC 3.1.3.18
   2-phosphonatoglycolate(3-) + H2O → glycolate + phosphate  (cytosol)
   Genes: ERR1022310.contigs.RAST.CDS.1622 or ERR1022310.contigs.RAST.CDS.1694
   MetaNetX MNXR4193

4. L(+)-tartrate dehydratase (TARTD), EC 4.2.1.32
   L-tartrate → H2O + Oxaloacetate  (cytosol)
   Genes: ERR1022310.contigs.RAST.CDS.1954 or ERR1022310.contigs.RAST.CDS.1955
   MetaNetX MNXR8544

5. tartronate semialdehyde reductase irreversible (TRSAR)
   2-Hydroxy-3-oxopropanoate + H+ + NADH → D-glycerate + NAD+  (cytosol)
   Genes: ERR1022310.contigs.RAST.CDS.1663

6. tartronate semialdehyde reductase, NADP (TRSARry), EC 1.1.1.60
   2-Hydroxy-3-oxopropanoate + H+ + NADPH ⇌ D-glycerate + NADP+  (cytosol)
   Genes: ERR1022310.contigs.RAST.CDS.1663
   MetaNetX MNXR6034

Genes: ERR1022310.contigs.RAST.CDS.115, ERR1022310.contigs.RAST.CDS.301, ERR1022310.contigs.RAST.CDS.611, ERR1022310.contigs.RAST.CDS.1622, ERR1022310.contigs.RAST.CDS.1694, ERR1022310.contigs.RAST.CDS.1954, ERR1022310.contigs.RAST.CDS.1955, ERR1022310.contigs.RAST.CDS.1663